Naphthalene degradation - Janthinobacterium sp. B9-8
KEGG pathway jab00626
Organism: Janthinobacterium sp. B9-8 (Prokaryotes > Bacteria > Betaproteobacteria > Janthinobacterium)
Projected from a reference pathway through KEGG orthologs, so not all of it need apply to this organism.
Class: Metabolism > Xenobiotics biodegradation and metabolism

## Reactions
* 1-Hydroxymethylnaphthalene => 1-Naphthaldehyde. 1-Hydroxymethylnaphthalene + NAD+ <=> 1-Naphthaldehyde + NADH + H+ (R06917, EC 1.1.1.1). Catalysed by S-(hydroxymethyl)glutathione dehydrogenase / alcohol dehydrogenase: VN23_00765; acetaldehyde dehydrogenase / alcohol dehydrogenase: VN23_06255; alcohol dehydrogenase: VN23_11160.
* (2-Naphthyl)methanol => 2-Naphthaldehyde. (2-Naphthyl)methanol + NAD+ <=> 2-Naphthaldehyde + NADH + H+ (R06927, EC 1.1.1.1). Catalysed by S-(hydroxymethyl)glutathione dehydrogenase / alcohol dehydrogenase: VN23_00765; acetaldehyde dehydrogenase / alcohol dehydrogenase: VN23_06255; alcohol dehydrogenase: VN23_11160.
